# Sphingolipid metabolism - Aeromonas hydrophila J-1
KEGG pathway ahj00600
Organism: Aeromonas hydrophila J-1 (Prokaryotes > Bacteria > other Gammaproteobacteria > Aeromonas)
The steps and any description are KEGG's general ones. This genome's genes are matched to them by orthology.
Class: Metabolism > Lipid metabolism

Reactions:
Digalactosylceramide => Galactosylceramide. Digalactosylceramide + H2O <=> Galactosylceramide + D-Galactose (R04019, EC 3.2.1.22). Catalysed by alpha-galactosidase: V469_12835.
Lactosylceramide => Glucosylceramide. Lactosylceramide + H2O <=> Glucosylceramide + D-Galactose (R03355, EC 3.2.1.23). Catalysed by beta-galactosidase: lacZ (V469_00930).
Gangliotriaosylceramide-II3 sulfate => Lactosylceramide sulfate. Gangliotriaosylceramide-II3 sulfate + H2O <=> Lactosylceramide sulfate + N-Acetyl-D-galactosamine (R12963, EC 3.2.1.52). Catalysed by hexosaminidase: V469_05985, V469_14775.
Globoside => alpha-D-Galactosyl-(1->4)-beta-D-galactosyl-(1->4)-beta-D-glucosyl-(1<->1)-ceramide. alpha-D-Galactosyl-(1->4)-beta-D-galactosyl-(1->4)-beta-D-glucosyl-(1<->1)-ceramide + N-Acetyl-D-galactosamine <=> Globoside + H2O (R04184, EC 3.2.1.52). Catalysed by hexosaminidase: V469_05985, V469_14775.
alpha-D-Galactosyl-(1->4)-beta-D-galactosyl-(1->4)-beta-D-glucosyl-(1<->1)-ceramide => Lactosylceramide. alpha-D-Galactosyl-(1->4)-beta-D-galactosyl-(1->4)-beta-D-glucosyl-(1<->1)-ceramide + H2O <=> D-Galactose + Lactosylceramide (R03618, EC 3.2.1.22). Catalysed by alpha-galactosidase: V469_12835.
N-Acetyl-D-galactosaminyl-(N-acetylneuraminyl)-D-galactosyl-D-glucosylceramide => GM3. N-Acetyl-D-galactosaminyl-(N-acetylneuraminyl)-D-galactosyl-D-glucosylceramide + H2O <=> GM3 + N-Acetyl-D-galactosamine (R04586, EC 3.2.1.52). Catalysed by hexosaminidase: V469_05985, V469_14775.
GA2 => Lactosylceramide. GA2 + H2O <=> Lactosylceramide + N-Acetyl-D-galactosamine (R03492, EC 3.2.1.52). Catalysed by hexosaminidase: V469_05985, V469_14775.
